One subsystem of Model Exported from COBRA Toolbox (emilpaulitz/PCM), a genome-scale metabolic model of an organism or community that the file does not name: 3 reactions and 2 genes.

reaction | equation | compartment | EC | gene rule | PMID
pimeloyl-CoA:L-alanine C-carboxyhexanoyltransferase (decarboxylating) | L-Alanine + Pimeloyl-CoA → CoA + CO2, carbon dioxide + 4 H+, proton + 8-Amino-7-oxononanoate | chloroplast | 2.3.1.47 | - | -
S-adenosyl-L-methionine:8-amino-7-oxononanoate aminotransferase | S-Adenosylmethionine + 8-Amino-7-oxononanoate ⇌ S-Adenosyl-4-methylthio-2-oxobutanoate + 7,8-Diaminononanoate | chloroplast | 2.6.1.62 | Potri.006G170400 or Potri.018G095601 | -
7,8-diaminononanoate:carbon-dioxide cyclo-ligase | Adenosine 5-triphosphate + CO2, carbon dioxide + 7,8-Diaminononanoate → Adenosine 5-diphosphate + Orthophosphate + 2 H+, proton + Dethiobiotin | chloroplast | 6.3.3.3 | Potri.006G170400 or Potri.018G095601 | -

Genes: Potri.006G170400, Potri.018G095601

Subsystem: Biotin metabolism